One subsystem of EMBL GEMs Kluyvera cryocrescens NBRC 102467, a genome-scale metabolic model of Kluyvera cryocrescens NBRC 102467: 10 reactions and 12 genes.
The model file names no subsystems; reactions are grouped by the subsystem or pathway that their identifiers have in BiGG, VMH, KEGG or MetaCyc, so a group may be only a fragment of its pathway.

reaction | equation | compartment | EC | gene rule | PMID
Glycolaldehyde dehydrogenase | Glycolaldehyde + H2O + Nicotinamide adenine dinucleotide → Glycolate + 2 H+ + Nicotinamide adenine dinucleotide - reduced | cytosol | 1.2.1.21 | KCR01S_RS13580 or aldA | -
Aminomethyltransferase | 5-Formyltetrahydrofolate + H+ → H2O + 5,10-Methenyltetrahydrofolate | cytosol | 2.1.2.10 | KCR01S_RS13660 | -
Methenyltetrahydrofolate cyclohydrolase | H2O + 5,10-Methenyltetrahydrofolate ⇌ 10-Formyltetrahydrofolate + H+ | cytosol | 3.5.4.9 | folD | -
Formyltetrahydrofolate deformylase | 10-Formyltetrahydrofolate + H2O → Formate + H+ + 5,6,7,8-Tetrahydrofolate | cytosol | 3.5.1.10 | purU | -
Glycine Cleavage System | Glycine + Nicotinamide adenine dinucleotide + 5,6,7,8-Tetrahydrofolate → CO2 + 5,10-Methylenetetrahydrofolate + Nicotinamide adenine dinucleotide - reduced + Ammonium | cytosol | 2.1.2.10 | gcvH and lpdA and gcvT and gcvP | -
Methylenetetrahydrofolate dehydrogenase (NADP) | 5,10-Methylenetetrahydrofolate + Nicotinamide adenine dinucleotide phosphate ⇌ 5,10-Methenyltetrahydrofolate + Nicotinamide adenine dinucleotide phosphate - reduced | cytosol | 1.5.1.5 | folD | -
Tetrahydrofolate aminomethyltransferase | H2O + 5,10-Methenyltetrahydrofolate → 5-Formyltetrahydrofolate + H+ | cytosol | 2.1.2.10 | glyA | -
Methylenetetrahydrofolate dehydrogenase  NAD | 5,10-Methylenetetrahydrofolate + Nicotinamide adenine dinucleotide → 5,10-Methenyltetrahydrofolate + Nicotinamide adenine dinucleotide - reduced | cytosol | 1.5.1.15 | KCR01S_RS20075 | -
5,10-methylenetetrahydrofolate reductase (NADH) | 2 H+ + 5,10-Methylenetetrahydrofolate + Nicotinamide adenine dinucleotide - reduced → 5-Methyltetrahydrofolate + Nicotinamide adenine dinucleotide | cytosol | 1.5.1.20 | metF | -
5,10-methylenetetrahydrofolate reductase (NADH) | H+ + 5,10-Methylenetetrahydrofolate + Nicotinamide adenine dinucleotide - reduced → 5-Methyltetrahydrofolate + Nicotinamide adenine dinucleotide | cytosol | 1.5.1.20 | metF | -

Subsystem: Folate Metabolism